Porphyromonas_gingivalis_W83_SEED_model (yw595/SEED), a genome-scale metabolic model of Porphyromonas gingivalis W83: subsystems with one or two reactions

- ATP + Acetate + H+ <-> ADP + Acetylphosphate in the cytosol. ATP:acetate phosphotransferase (EC 2.7.2.15), encoded by peg.937.
Subsystem: Fermentations: Mixed acid

- L-Threonine <-> Glycine + Acetaldehyde in the cytosol. L-Threonine acetaldehyde-lyase (EC 4.1.2.5), encoded by peg.411.
- Acetyl-CoA + Glycine <-> CoA + L-2-Amino-acetoacetate in the cytosol. Succinyl-CoA:glycine C-succinyl-transferase(decarboxylating) (EC 2.3.1.37), encoded by peg.417.
Subsystem: Threonine degradation

- H2O + UDP-N-acetylglucosamine <-> UDP + N-Acetyl-D-mannosamine in the cytosol. UDP-N-acetyl-D-glucosamine 2-epimerase (EC 5.1.3.14), encoded by peg.105.
Subsystem: CMP-N-acetylneuraminate Biosynthesis

- H2O + Bactoprenyl diphosphate -> Phosphate + H+ + Undecaprenylphosphate in the cytosol. Undecaprenyl-diphosphate phosphohydrolase (EC 3.6.1.27), encoded by peg.1319.
Subsystem: Teichoic and lipoteichoic acids biosynthesis

- H2O + Chitobiose <-> 2 N-Acetyl-D-glucosamine in the cytosol. Hexosaminidase (EC 3.2.1.52), encoded by peg.37.
Subsystem: Chitin and N-acetylglucosamine utilization

- L-Serine -> NH3 + Pyruvate in the cytosol. L-serine ammonia-lyase (EC 4.3.1.15), encoded by peg.74.
Subsystem: Pyruvate Alanine Serine Interconversions

- 2-Oxoglutarate + L-Valine <-> L-Glutamate + 3-Methyl-2-oxobutanoate in the cytosol. L-Valine:2-oxoglutarate aminotransferase (EC 2.6.1.6), encoded by peg.1110.
Subsystem: Alanine biosynthesis

- ATP + CoA + H+ + Palmitate -> PPi + AMP + Palmitoyl-CoA in the cytosol. Palmitate:CoA ligase (AMP-forming) (EC 6.2.1.3), encoded by (peg.1568) or (peg.993).
Subsystem: n-Phenylalkanoic acid degradation

- UDP-N-acetylglucosamine <-> UDP-N-acetyl-D-mannosamine in the cytosol. UDP-N-acetyl-D-glucosamine 2-epimerase (EC 5.1.3.14), encoded by peg.105.
Subsystem: Sialic Acid Metabolism

- ATP + meso-2,6-Diaminopimelate + UDP-N-acetylmuramoyl-L-alanyl-D-glutamate -> ADP + Phosphate + H+ + UDP-N-acetylmuramoyl-L-alanyl-D-gamma-glutamyl-meso-2-6-diaminopimelate in the cytosol. UDP-N-acetylmuramoyl-L-alanyl-D-glutamate:meso-2,6- (EC 6.3.2.13), encoded by peg.505.
Subsystem: Methicillin resistance in Staphylococci

- ATP + L-Aspartate + H+ <-> ADP + 4-Phospho-L-aspartate in the cytosol. ATP:L-aspartate 4-phosphotransferase (EC 2.7.2.4), encoded by peg.1878.
- NADPH + 4-Phospho-L-aspartate -> NADP + Phosphate + L-Aspartate4-semialdehyde in the cytosol. L-Aspartate-4-semialdehyde:NADP+ oxidoreductase (phosphorylating) (EC 1.2.1.11), encoded by peg.500.
Subsystem: Threonine and Homoserine Biosynthesis

- NADP + (S)-3-Hydroxybutyryl-CoA <-> NADPH + H+ + Acetoacetyl-CoA in the cytosol. (S)-3-Hydroxybutanoyl-CoA:NADP+ oxidoreductase (EC 1.1.1.157), encoded by peg.936.
Subsystem: Butanol Biosynthesis

- ribose-5-phosphate <-> D-Ribulose5-phosphate in the cytosol. D-Ribose-5-phosphate ketol-isomerase (EC 5.3.1.6), encoded by peg.1492.
Subsystem: D-ribose utilization

- O2 + 2 Isobutyryl-CoA -> 2 H2O + 2 Methacrylyl-CoA in the cytosol. 2-Methylpropanoyl-CoA:oxygen 2,3-oxidoreductase (EC 1.3.99.2), encoded by peg.932.
- NAD + 3-Hydroxyisobutyrate <-> NADH + H+ + 3-Oxo-2-methylpropanoate in the cytosol. 3-Hydroxy-2-methylpropanoate:NAD+ oxidoreductase (EC 1.1.1.31), encoded by peg.936.
Subsystem: Valine degradation

- Isopentenyldiphosphate + DMAPP -> PPi + Geranyldiphosphate in the cytosol. Dimethylallyl-diphosphate:isopentenyl-diphosphate (EC 2.5.1.10), encoded by peg.687.
- Isopentenyldiphosphate + Geranyldiphosphate -> PPi + Farnesyldiphosphate in the cytosol. Geranyl-diphosphate:isopentenyl-diphosphate geranyltrans-transferase (EC 2.5.1.10), encoded by peg.687.
Subsystem: Carotenoids

- Chorismate <-> Isochorismate in the cytosol. Chorismate hydroxymutase (EC 5.4.4.2), encoded by peg.1307.
Subsystem: Siderophore enterobactin biosynthesis and ferric enterbactin transport

- L-Lysine <-> L-beta-Lysine in the cytosol. L-Lysine 2,3-aminomutase (EC 5.4.3.2), encoded by peg.926.
- L-beta-Lysine <-> (3S,5S)-3,5-Diaminocaproate in the cytosol. (3S)-3,6-Diaminohexanoate 5,6-aminomutase (EC 5.4.3.3), encoded by peg.929 and peg.930.
Subsystem: Lysine degradation

- 2 H2O + NAD + 1-Pyrroline-5-carboxylate <-> NADH + L-Glutamate + H+ in the cytosol. L-1-Pyrroline-5-carboxylate:NAD+ oxidoreductase (EC 1.5.1.12), encoded by peg.1093.
- 2-Oxoglutarate + Ornithine <-> L-Glutamate + L-Glutamate5-semialdehyde in the cytosol. L-Ornithine:2-oxo-acid aminotransferase (EC 2.6.1.13), encoded by peg.1095.
Subsystem: Arginine and Ornithine Degradation

- NADP + GDP-L-fucose <-> NADPH + H+ + GDP-4-dehydro-D-rhamnose in the cytosol. GDP-L-fucose:NADP+ 4-oxidoreductase (3,5-epimerizing) (EC 1.1.1.271), encoded by peg.1109.
Subsystem: Colanic acid biosynthesis

- H2O + dUTP -> PPi + dUMP in the cytosol. dUTP nucleotidohydrolase (EC 3.6.1.23), encoded by (peg.1456) or (peg.825).
Subsystem: Nudix proteins (nucleoside triphosphate hydrolases)

- NAD + Glycerate <-> NADH + H+ + Hydroxypyruvate in the cytosol. D-Glycerate:NADP+ 2-oxidoreductase (EC 1.1.1.26), encoded by peg.1862.
- NADP + Glycerate <-> NADPH + H+ + Hydroxypyruvate in the cytosol. D-Glycerate:NADP+ 2-oxidoreductase (EC 1.1.1.79), encoded by peg.1862.
Subsystem: Glycolate, glyoxylate interconversions

- D-mannose-6-phosphate <-> D-fructose-6-phosphate in the cytosol. D-Mannose-6-phosphate ketol-isomerase (EC 5.3.1.8), encoded by peg.406.
Subsystem: Mannose Metabolism

- ATP + H+ + Propionate <-> ADP + Propionyl phosphate in the cytosol. ATP:acetate phosphotransferase (EC 2.7.2.1), encoded by peg.937.
Subsystem: Threonine anaerobic catabolism gene cluster

- Succinyl-CoA + Acetoacetate <-> Succinate + Acetoacetyl-CoA in the cytosol. Succinyl-CoA:3-oxo-acid CoA-transferase (EC 2.8.3.5), encoded by (peg.922 and peg.931) or (peg.931).
- 2-Oxoglutarate + L-Leucine <-> L-Glutamate + 4MOP in the cytosol. L-Leucine:2-oxoglutarate aminotransferase (EC 2.6.1.6), encoded by peg.1110.
Subsystem: Leucine Degradation and HMG-CoA Metabolism

- UDP-glucose <-> UDP-galactose in the cytosol. UDPglucose 4-epimerase (EC 5.1.3.2), encoded by peg.300.
Subsystem: N-linked Glycosylation in Bacteria

- 2 H+ + 5-Formiminotetrahydrofolate <-> NH3 + 5-10-Methenyltetrahydrofolate in the cytosol. 5-Formiminotetrahydrofolate ammonia-lyase (cyclizing) (EC 4.3.1.4), encoded by peg.281.
- ATP + 5-Formyltetrahydrofolate -> ADP + Phosphate + 5-10-Methenyltetrahydrofolate in the cytosol. 5-Formyltetrahydrofolate cyclo-ligase (ADP-forming) (EC 6.3.3.2), encoded by peg.1585.
Subsystem: One-carbon metabolism by tetrahydropterines

- (R)-S-Lactoylglutathione <-> GSH + 2-Oxopropanal in the cytosol. (R)-S-Lactoylglutathione methylglyoxal-lyase (isomerizing) (EC 4.4.1.5), encoded by peg.655.
Subsystem: Methylglyoxal Metabolism

- ATP + D-Glycero-D-manno-heptose7-phosphate <-> ADP + D-Glycero-D-manno-heptose1-7-bisphosphate in the cytosol. D-glycero-D-manno-heptose 7-phosphate kinase (EC 2.7.-.-), encoded by peg.1771.
- ATP + D-Glycero-D-manno-heptose1-phosphate <-> PPi + ADP-D-glycero-D-manno-heptose in the cytosol. D-glycero-D-manno-hepose 1-phosphate adenyltransferase (EC 2.7.-.-), encoded by peg.1771.
Subsystem: LOS core oligosaccharide biosynthesis

- H2O + Melibiose <-> D-Glucose + Galactose in the cytosol. alpha-D-Glucoside glucohydrolase (EC 3.2.1.22), encoded by peg.75.
Subsystem: Fructooligosaccharides(FOS) and Raffinose Utilization

- ATP + Glycerate <-> ADP + 3-Phosphoglycerate in the cytosol. ATP:(R)-glycerate 3-phosphotransferase (EC 2.7.1.31), encoded by peg.1590.
Subsystem: Glycerolipid and Glycerophospholipid Metabolism in Bacteria

- NADP + Glycerol-3-phosphate <-> NADPH + H+ + Glycerone-phosphate in the cytosol. sn-Glycerol-3-phosphate:NADP+ 2-oxidoreductase (EC 1.1.1.94), encoded by peg.1175.
- NAD + Glycerol-3-phosphate <-> NADH + H+ + Glycerone-phosphate in the cytosol. sn-Glycerol-3-phosphate:NAD+ 2-oxidoreductase (EC 1.1.1.8), encoded by peg.1175.
Subsystem: Glycerol and Glycerol-3-phosphate Uptake and Utilization

- H2O + NAD + L-Glutamate5-semialdehyde <-> NADH + L-Glutamate + 2 H+ in the cytosol. L-Glutamate 5-semialdehyde:NAD+ oxidoreductase (EC 1.5.1.12), encoded by peg.1093.
Subsystem: Proline, 4-hydroxyproline uptake and utilization

- S-Adenosyl-L-methionine + 2-Octaprenyl-6-methoxy-1,4-benzoquinone -> S-Adenosyl-homocysteine + H+ + 2-Octaprenyl-3-methyl-6-methoxy-1,4-benzoquinone in the cytosol. rxn03397 (EC 2.1.1.-), encoded by peg.845.
Subsystem: Ubiquinone Biosynthesis

- H2O + L-Tryptophan -> NH3 + Pyruvate + indol in the cytosol. L-Tryotophan indole-lyase (deaminating) (EC 4.1.99.1), encoded by peg.1201.
Subsystem: Aromatic amino acid degradation

- Sedoheptulose 1,7-bisphosphate <-> Glycerone-phosphate + D-Erythrose4-phosphate in the cytosol. Sedoheptulose 1,7-bisphosphate D-glyceraldehyde-3-phosphate-lyase (EC 4.1.2.13), encoded by peg.1499.
Subsystem: Calvin-Benson cycle

- H2O + 5-10-Methenyltetrahydrofolate <-> H+ + 10-Formyltetrahydrofolate in the cytosol. 5,10-Methenyltetrahydrofolate 5-hydrolase(decyclizing) (EC 6.3.4.3), encoded by (peg.1134) or (peg.968).
Subsystem: Serine-glyoxylate cycle

- Phosphate + H+ + Propionyl-CoA <-> CoA + Propionyl phosphate in the cytosol. acetyl-CoA:phosphate acetyltransferase (EC 2.3.1.8), encoded by peg.938.
Subsystem: Propanediol utilization

- CO2 + Acetyl-CoA + H+ + Reducedferredoxin <-> CoA + Pyruvate + Oxidizedferredoxin in the cytosol. rxn05938 (EC 1.2.7.1), encoded by peg.482.
Subsystem: Pyruvate:ferredoxin oxidoreductase

- ATP + L-Glutamate + H+ + tRNA-Glu -> PPi + AMP + L-Glutamyl-tRNA-Glu in the cytosol. L-Glutamate:tRNA(Glu) ligase (AMP-forming) (EC 6.1.1.24), encoded by peg.1342.
Subsystem: Glu-tRNA(Gln) transamidation

- Chorismate -> Prephenate in the cytosol. Chorismate pyruvatemutase (EC 5.4.99.5), encoded by peg.773.
Subsystem: Chorismate Synthesis

- H2O + GTP -> Formate + H+ + 7,8-Dihydroneopterin 3'-triphosphate in the cytosol. GTP 7,8-8,9-dihydrolase (EC 3.5.4.16), encoded by peg.551.
Subsystem: tRNA modification Archaea Henri

- 3 O2 + 2 ProtoporphyrinogenIX <-> 6 H2O + 2 Protoporphyrin in the cytosol. Protoporphyrinogen-IX:oxygen oxidoreductase (EC 1.3.3.4), encoded by peg.1852.
- Protoporphyrin + Fe2+ <-> Heme + 2 H+ in the cytosol. Protoporphyrin ferro-lyase (EC 4.99.1.1), encoded by peg.111.
Subsystem: Heme and Siroheme Biosynthesis